One subsystem of AGORA2 Pseudomonas aeruginosa LESB58, a genome-scale metabolic model of Pseudomonas aeruginosa LESB58, version 2.01: 12 reactions and 19 genes.
Reactions are grouped by the subsystem they have in other AGORA2 strains.

- 2,5-Dioxopentanoate + Water + Nicotinamide adenine dinucleotide phosphate <-> 2-Oxoglutarate + 2 proton + Nicotinamide adenine dinucleotide phosphate - reduced in the cytoplasm. 2,5-dioxopentanoate:NADP+ 5-oxidoreductase (EC 1.2.1.3, 1.2.1.26), encoded by PLES_RS20925.
- D-ribulose 5-phosphate(2-) <-> D-Arabinose 5-phosphate in the cytoplasm. arabinose-5-phosphate isomerase (EC 5.3.1.13), encoded by PLES_RS24875.
- L-arabinose <-> L-Ribulose in the cytoplasm. L-arabinose isomerase (EC 5.3.1.4), encoded by PLES_RS15915 or PLES_RS07700 or PLES_RS30060 or PLES_RS14600.
- 2-Dehydro-3-deoxy-D-gluconate + Nicotinamide adenine dinucleotide <-> 2,5-Diketo-3-deoxy-D-gluconate + proton + Nicotinamide adenine dinucleotide - reduced in the cytoplasm. 2-deoxy-D-gluconate 3-dehydrogenase, encoded by PLES_RS04595 or WP_003123438.1.
- 2-Deoxy-D-gluconate + Nicotinamide adenine dinucleotide <-> 3-Dehydro-2-deoxy-D-gluconate + proton + Nicotinamide adenine dinucleotide - reduced in the cytoplasm. 2-deoxy-D-gluconate 3-dehydrogenase, encoded by PLES_RS04595.
- D-ribose <-> D-ribulose in the cytoplasm. D ribose aldose ketose isomerase, encoded by PLES_RS10105.
- D-gluconate + Nicotinamide adenine dinucleotide <-> 5-Dehydro-D-gluconate + proton + Nicotinamide adenine dinucleotide - reduced in the cytoplasm. D-Gluconate:NAD+ 5-oxidoreductase, encoded by PLES_RS16060.
- ATP + D-ribulose 5-phosphate(2-) <-> ADP + proton + D-Ribulose 1,5-bisphosphate in the cytoplasm. ATP:D-ribulose-5-phosphate 1-phosphotransferase (EC 2.7.1.19), encoded by PLES_RS17415.
- L-Ribulose 5-phosphate <-> L-Xylulose 5-phosphate in the cytoplasm. L-ribulose-5-phosphate 3-epimerase, encoded by 557722.4.631_38.peg.
- L-Xylulose 1-phosphate -> Dihydroxyacetone phosphate + glycolaldehyde in the cytoplasm. Rhamnulose-1-phosphate aldolase (xylulose-1-phosphate) (EC 4.1.2.19), encoded by PLES_RS07375.
- Water + 2 Nicotinamide adenine dinucleotide + UDPglucose <-> 3 proton + 2 Nicotinamide adenine dinucleotide - reduced + UDP-D-glucuronate in the cytoplasm. UDPglucoseNAD+ oxidoreductase (EC 1.1.1.22), encoded by WP_003117510.1 or PLES_RS07660 or WP_003120202.1 or PLES_RS17080.
- aldehydo-D-xylose <-> D-xylulose in the cytoplasm. xylose isomerase (EC 5.3.1.5), encoded by WP_003100194.1 or PLES_RS26350.

Genes: PLES_RS20925, PLES_RS24875, PLES_RS15915, PLES_RS07700, PLES_RS30060, PLES_RS14600, PLES_RS04595, WP_003123438.1, PLES_RS10105, PLES_RS16060, PLES_RS17415, 557722.4.631_38.peg, PLES_RS07375, WP_003117510.1, PLES_RS07660, WP_003120202.1, PLES_RS17080, WP_003100194.1, PLES_RS26350

Subsystem: Pentose and glucuronate interconversions